One subsystem of SRR9220595.asm1 (Gibbons-Lab/2021_microbiome_course_data), a genome-scale metabolic model of an organism or community that the file does not name: 151 reactions and 127 genes.
The model file names no subsystems; reactions are grouped by the subsystem or pathway that their identifiers have in BiGG, VMH, KEGG or MetaCyc, so a group may be only a fragment of its pathway.

1. 2',3'-cyclic-nucleotide phosphodiesterase (UMP) (periplasm), EC 3.1.4.16
   2',3'-Cyclic UMP + H2O -> 3 UMP + H+  (periplasm)
   Genes: k141_472_9
   Rhea 27878, 27879; KEGG R03538; MetaNetX MNXR94723

2. 3'-nucleotidase (UMP) (periplasm), EC 3.1.3.6
   3 UMP + H2O -> Phosphate + Uridine  (periplasm)
   Genes: k141_161_11 or k141_472_9
   Rhea 27890, 27891; KEGG R01877; MetaNetX MNXR94932

3. 2',3'-cyclic-nucleotide phosphodiesterase (CMP) (periplasm), EC 3.1.4.16
   2',3'-Cyclic CMP + H2O -> 3 CMP + H+  (periplasm)
   Genes: k141_472_9
   Rhea 27882, 27883; KEGG R03929; MetaNetX MNXR94724

4. 3'-nucleotidase (CMP) (periplasm), EC 3.1.3.6
   3 CMP + H2O -> Cytidine + Phosphate  (periplasm)
   Genes: k141_161_11 or k141_221_109 or k141_472_9
   Rhea 27894, 27895; KEGG R02370; MetaNetX MNXR94934

5. 2',3'-cyclic-nucleotide phosphodiesterase (AMP) (periplasm), EC 3.1.4.16
   2',3'-Cyclic AMP + H2O -> 3 AMP + H+  (periplasm)
   Genes: k141_472_9
   Rhea 27886, 27887; KEGG R03537; MetaNetX MNXR94722

6. 3'-nucleotidase (AMP) (periplasm), EC 3.1.3.6
   3 AMP + H2O -> Adenosine + Phosphate  (periplasm)
   Genes: k141_161_11 or k141_221_109 or k141_472_9
   Rhea 27898, 27899; KEGG R01562; MetaNetX MNXR94935

7. 2',3'-cyclic-nucleotide phosphodiesterase (GMP) (periplasm), EC 3.1.4.16
   2',3'-Cyclic GMP + H2O -> Guanosine 3 phosphate + H+  (periplasm)
   Genes: k141_472_9
   Rhea 27858, 27859; KEGG R05135; MetaNetX MNXR94725

8. 3'-nucleotidase (GMP) (periplasm), EC 3.1.3.6
   Guanosine 3 phosphate + H2O -> Guanosine + Phosphate  (periplasm)
   Genes: k141_161_11 or k141_472_9
   Rhea 27862, 27863; KEGG R02148; MetaNetX MNXR94936

9. Adenylate kinase, EC 2.7.4.3
   AMP + ATP <-> 2 ADP  (cytosol)
   Genes: k141_161_100
   Rhea 12973, 12974; KEGG R00127; MetaNetX MNXR95450

10. Adentylate kinase (GTP), EC 2.7.4.10, 2.7.4.4
   AMP + GTP <-> ADP + GDP  (cytosol)
   Genes: k141_161_100
   Rhea 29863, 29864; MetaNetX MNXR95452

11. Adenylate cyclase, EC 4.6.1.1
   ATP -> CAMP + Diphosphate  (cytosol)
   Genes: k141_504_38 or k141_739_50
   Rhea 15389, 15390; KEGG R00089; MetaNetX MNXR95444

12. 3',5'-cyclic-nucleotide phosphodiesterase, EC 3.1.4.17, 3.1.4.53
   CAMP + H2O -> AMP + H+  (cytosol)
   Genes: k141_139_70 or k141_151_5
   Rhea 25277, 25278; KEGG R00191; MetaNetX MNXR95886

13. ADPribose diphosphatase, EC 3.6.1.13
   ADPribose + H2O -> AMP + 2 H+ + Alpha-D-Ribose 5-phosphate  (cytosol)
   Genes: k141_139_72 or k141_200_59 or k141_461_141 or k141_745_116
   MetaNetX MNXR95480

14. AMP nucleosidase, EC 3.2.2.4
   AMP + H2O -> Adenine + Alpha-D-Ribose 5-phosphate  (cytosol)
   Genes: k141_428_10
   MetaNetX MNXR95827

15. Adenine deaminase, EC 3.5.4.2
   Adenine + H2O + H+ -> Hypoxanthine + Ammonium  (cytosol)
   Genes: k141_739_54
   Rhea 23688, 23689; KEGG R01244; MetaNetX MNXR95443

16. Hypoxanthine dehydrogenase, EC 1.17.1.4
   H2O + Hypoxanthine + NAD+ -> H+ + NADH + Xanthine  (cytosol)
   Genes: k141_429_12 or k141_429_18 or k141_429_3 or k141_429_5 or (k141_327_15 and k141_429_4) or (k141_429_17 and k141_429_5) or (k141_429_3 and k141_429_4) or (k141_429_3 and k141_429_5) or (k141_429_3 and k141_429_4 and k141_429_5)
   Rhea 24670, 24671; KEGG R01768; MetaNetX MNXR100747

17. Purine-nucleoside phosphorylase (Xanthosine), EC 2.4.2.-, 2.4.2.1
   Phosphate + Xanthosine <-> Alpha-D-Ribose 1-phosphate + Xanthine  (cytosol)
   Genes: k141_352_3 or k141_461_26
   Rhea 27638, 27639; KEGG R02297; MetaNetX MNXR103349

18. Purine-nucleoside phosphorylase (Adenosine), EC 2.4.2.1
   Adenosine + Phosphate <-> Adenine + Alpha-D-Ribose 1-phosphate  (cytosol)
   Genes: k141_352_3 or k141_461_26
   Rhea 27642, 27643; KEGG R01561; MetaNetX MNXR103343

19. Adenine phosphoribosyltransferase, EC 2.4.2.7, 2.4.2.8
   Adenine + 5-Phospho-alpha-D-ribose 1-diphosphate -> AMP + Diphosphate  (cytosol)
   Genes: k141_161_95 or k141_461_165
   Rhea 16609, 16610; KEGG R00190; MetaNetX MNXR95482

20. Purine-nucleoside phosphorylase (Deoxyadenosine), EC 2.4.2.1
   Deoxyadenosine + Phosphate <-> 2-Deoxy-D-ribose 1-phosphate + Adenine  (cytosol)
   Genes: k141_352_3 or k141_461_26
   Rhea 27742, 27743; KEGG R02557; MetaNetX MNXR103344

21. Deoxyuridine phosphorylase, EC 2.4.2.1, 2.4.2.2, 2.4.2.3, 2.4.2.4
   Deoxyuridine + Phosphate <-> 2-Deoxy-D-ribose 1-phosphate + Uracil  (cytosol)
   Genes: k141_352_3 or k141_461_24 or k141_461_26 or k141_504_62
   Rhea 22824, 22825; KEGG R02484; MetaNetX MNXR97818

22. Purine-nucleoside phosphorylase (Deoxyguanosine), EC 2.4.2.1, 2.4.2.4
   Deoxyguanosine + Phosphate <-> 2-Deoxy-D-ribose 1-phosphate + Guanine  (cytosol)
   Genes: k141_352_3 or k141_461_26
   Rhea 27738, 27739; KEGG R01969; MetaNetX MNXR103346

23. Purine-nucleoside phosphorylase (Deoxyinosine), EC 2.4.2.1, 2.4.2.4
   Deoxyinosine + Phosphate <-> 2-Deoxy-D-ribose 1-phosphate + Hypoxanthine  (cytosol)
   Genes: k141_352_3 or k141_461_26
   Rhea 27750, 27751; KEGG R02748; MetaNetX MNXR103348

24. Thymidine phosphorylase, EC 2.4.2.2, 2.4.2.4
   Phosphate + Thymidine <-> 2-Deoxy-D-ribose 1-phosphate + Thymine  (cytosol)
   Genes: k141_352_3 or k141_461_24
   Rhea 16037, 16038; KEGG R01570; MetaNetX MNXR104887

25. Hypoxanthine phosphoribosyltransferase (Hypoxanthine), EC 2.4.2.8
   Hypoxanthine + 5-Phospho-alpha-D-ribose 1-diphosphate -> IMP + Diphosphate  (cytosol)
   Genes: k141_461_165 or k141_708_9
   Rhea 17973, 17974; KEGG R01132; MetaNetX MNXR100752

26. 5'-nucleotidase (IMP), EC 3.1.3.5, 3.1.3.99
   H2O + IMP -> Inosine + Phosphate  (cytosol)
   Genes: k141_161_106 or k141_200_61 or k141_221_109
   Rhea 27718, 27719; KEGG R01126; MetaNetX MNXR102030

27. Inosine hydrolase, EC 3.2.2.1, 3.2.2.2, 3.2.2.8
   H2O + Inosine -> Hypoxanthine + D-Ribose  (cytosol)
   Genes: k141_253_71 or k141_461_73 or k141_631_40
   Rhea 16657, 16658; KEGG R01770; MetaNetX MNXR100844

28. Purine-nucleoside phosphorylase (Inosine), EC 2.4.2.1, 2.4.2.15
   Inosine + Phosphate <-> Hypoxanthine + Alpha-D-Ribose 1-phosphate  (cytosol)
   Genes: k141_352_3 or k141_461_26
   Rhea 27646, 27647; KEGG R01863; MetaNetX MNXR103347

29. Purine-nucleoside phosphorylase (Guanosine), EC 2.4.2.1, 2.4.2.15
   Guanosine + Phosphate <-> Guanine + Alpha-D-Ribose 1-phosphate  (cytosol)
   Genes: k141_352_3 or k141_461_26
   Rhea 13233, 13234; KEGG R02147; MetaNetX MNXR103345

30. Guanine deaminase, EC 3.5.4.3
   Guanine + H2O + H+ -> Ammonium + Xanthine  (cytosol)
   Genes: k141_352_205 or k141_429_20
   Rhea 14665, 14666; KEGG R01676; MetaNetX MNXR100464

31. Xanthine dehydrogenase, EC 1.17.1.4
   H2O + NAD+ + Xanthine -> H+ + NADH + Urate  (cytosol)
   Genes: k141_327_17 or k141_429_12 or k141_429_18 or k141_429_5 or (k141_327_15 and k141_429_4) or (k141_429_17 and k141_429_5) or (k141_429_3 and k141_429_4) or (k141_429_3 and k141_429_5) or (k141_429_3 and k141_429_4 and k141_429_5)
   Rhea 16669, 16670; KEGG R02103; MetaNetX MNXR105225

32. Xanthine phosphoribosyltransferase, EC 2.4.2.22, 2.4.2.8
   5-Phospho-alpha-D-ribose 1-diphosphate + Xanthine -> Diphosphate + Xanthosine 5'-phosphate  (cytosol)
   Genes: k141_461_165 or k141_708_9
   Rhea 10800, 10801; KEGG R02142; MetaNetX MNXR105243

33. 5'-nucleotidase (XMP), EC 3.1.3.5
   H2O + Xanthosine 5'-phosphate -> Phosphate + Xanthosine  (cytosol)
   Genes: k141_161_106 or k141_221_109 or k141_472_9
   Rhea 28530, 28531; KEGG R02719; MetaNetX MNXR102029

34. Xanthosine hydrolase, EC 3.2.2.1
   H2O + Xanthosine -> D-Ribose + Xanthine  (cytosol)
   Genes: k141_253_71 or k141_461_73 or k141_631_40
   Rhea 27994, 27995; KEGG R02143; MetaNetX MNXR105245

35. Guanine phosphoribosyltransferase, EC 2.4.2.22, 2.4.2.7, 2.4.2.8
   Guanine + 5-Phospho-alpha-D-ribose 1-diphosphate -> GMP + Diphosphate  (cytosol)
   Genes: k141_161_95 or k141_461_165 or k141_708_9
   Rhea 25424, 25425; KEGG R01229; MetaNetX MNXR100409

36. Guanylate kinase (GMP:ATP), EC 2.7.4.8
   ATP + GMP <-> ADP + GDP  (cytosol)
   Genes: k141_739_71
   Rhea 20780, 20781; KEGG R00332; MetaNetX MNXR100144

37. 5'-nucleotidase (GMP), EC 3.1.3.5
   GMP + H2O -> Guanosine + Phosphate  (cytosol)
   Genes: k141_161_106 or k141_200_61 or k141_221_109 or k141_253_83 or k141_472_9
   Rhea 27714, 27715; KEGG R01227; MetaNetX MNXR100381

38. Guanosine kinase, EC 2.7.1.73
   ATP + Guanosine -> ADP + GMP + H+  (cytosol)
   Genes: k141_161_103
   Rhea 27710, 27711; KEGG R01228; MetaNetX MNXR100432

39. Pyrimidine-nucleoside phosphorylase (uracil), EC 2.4.2.2, 2.4.2.3
   Phosphate + Uridine <-> Alpha-D-Ribose 1-phosphate + Uracil  (cytosol)
   Genes: k141_461_24 or k141_504_62
   Rhea 24388, 24389; KEGG R01876; MetaNetX MNXR103377

40. Dihydrouracil dehydrogenase (NAD), EC 1.3.1.1
   5,6-dihydrouracil + NAD+ <-> H+ + NADH + Uracil  (cytosol)
   Genes: k141_631_24 or k141_631_25 or (k141_631_24 and k141_631_25)
   Rhea 20189, 20190; KEGG R00977; MetaNetX MNXR97816

41. Pyrimidine oxygenase
   H+ + NADH + O2 + Uracil -> NAD+ + Ureidoacrylate peracid  (cytosol)
   Genes: k141_467_18 or (k141_467_13 and k141_467_18)
   MetaNetX MNXR103383

42. Peroxyureidoacrylate hydrolase, EC 3.5.1.110
   H2O + Ureidoacrylate peracid -> Carbamate + H+ + Peroxyaminoacrylate  (cytosol)
   Genes: k141_467_14
   Rhea 31591, 31592; KEGG R09947; MetaNetX MNXR105143

43. Carbamate deaminase, EC 3.5.1.110, 4.2.1.104
   Carbamate + 2 H+ -> CO2 + Ammonium  (cytosol)
   Genes: none (spontaneous)
   Rhea 15649, 15650; KEGG R07316; MetaNetX MNXR96481

44. Peroxyaminoacrylate reductase
   NADH + Peroxyaminoacrylate -> 3-Aminoacrylate + H2O + NAD+  (cytosol)
   Genes: k141_467_15
   MetaNetX MNXR103056

45. 3-aminoacrylate hydrolase, EC 3.5.1.-
   3-Aminoacrylate + H2O + H+ -> Malonate semialdehyde + Ammonium  (cytosol)
   Genes: k141_467_16
   Rhea 34947, 34948; KEGG R09983; MetaNetX MNXR94854

46. Uracil phosphoribosyltransferase, EC 2.4.2.9
   5-Phospho-alpha-D-ribose 1-diphosphate + Uracil -> Diphosphate + UMP  (cytosol)
   Genes: k141_352_88
   Rhea 13017, 13018; KEGG R00966; MetaNetX MNXR105142

47. 5'-nucleotidase (UMP), EC 3.1.3.5
   H2O + UMP -> Phosphate + Uridine  (cytosol)
   Genes: k141_161_106 or k141_221_109 or k141_253_83 or k141_461_15 or k141_472_9
   Rhea 29359, 29360; KEGG R00963; MetaNetX MNXR102032

48. Uridine kinase  ATPUridine, EC 2.7.1.213, 2.7.1.48
   ATP + Uridine -> ADP + H+ + UMP  (cytosol)
   Genes: k141_430_29
   Rhea 16825, 16826; KEGG R00964; MetaNetX MNXR105162

49. UMP kinase, EC 2.7.4.14, 2.7.4.22, 2.7.4.4
   ATP + UMP <-> ADP + UDP  (cytosol)
   Genes: k141_461_173 or k141_461_210 or k141_467_113 or (k141_461_210 and k141_467_113)
   Rhea 24400, 24401; KEGG R00158; MetaNetX MNXR105118

50. Uridine kinase (GTP:Uridine), EC 2.7.1.48
   GTP + Uridine -> GDP + H+ + UMP  (cytosol)
   Genes: k141_430_29
   Rhea 27650, 27651; KEGG R00968; MetaNetX MNXR105163

51. Insosine kinase, EC 2.7.1.73
   ATP + Inosine -> ADP + H+ + IMP  (cytosol)
   Genes: k141_161_103
   Rhea 21140, 21141; KEGG R01131; MetaNetX MNXR100845

52. Ap4A synthetase, EC 2.7.7
   2 ATP + H+ -> P1,P4-Bis(5'-adenosyl) tetraphosphate + Diphosphate  (cytosol)
   Genes: k141_106_4 or k141_429_27 or k141_584_80
   Rhea 34935, 34936; MetaNetX MNXR95858

53. Ap4A hydrolase, EC 3.6.1.41
   P1,P4-Bis(5'-adenosyl) tetraphosphate + H2O -> 2 ADP + 2 H+  (cytosol)
   Genes: k141_461_93
   Rhea 24252, 24253; KEGG R00125; MetaNetX MNXR95856

54. ATP amine hydrolysis (spontaneous), EC 3.5.4.17, 3.5.4.18
   ATP + H2O + H+ -> ITP + Ammonium  (cytosol)
   Genes: none (spontaneous)
   Rhea 13037, 13038; KEGG R00088; MetaNetX MNXR96130

55. Adentylate kinase (ITP)
   AMP + ITP <-> ADP + IDP  (cytosol)
   Genes: k141_161_100
   Rhea 29867, 29868; MetaNetX MNXR95453

56. Nucleoside-triphosphatase (ITP), EC 3.6.1.5
   H2O + ITP -> H+ + IDP + Phosphate  (cytosol)
   Genes: k141_461_36 or k141_584_47
   Rhea 28330, 28331; KEGG R00719; MetaNetX MNXR100892

57. Nucleoside triphosphate pyrophosphorylase (itp), EC 3.6.1.-, 3.6.1.8, 3.6.1.9
   H2O + ITP -> H+ + IMP + Diphosphate  (cytosol)
   Genes: k141_221_72 or k141_429_87
   Rhea 29399, 29400; KEGG R00720; MetaNetX MNXR102056

58. Cytosine deaminase, EC 3.5.4.1
   Cytosine + H2O + H+ -> Ammonium + Uracil  (cytosol)
   Genes: k141_116_1 or k141_352_205
   Rhea 20605, 20606; KEGG R00974; MetaNetX MNXR96927

59. Cytidylate kinase (CMP), EC 2.7.4.14, 2.7.4.25
   ATP + CMP <-> ADP + CDP  (cytosol)
   Genes: k141_461_173 or k141_467_113
   Rhea 11600, 11601; KEGG R00512; MetaNetX MNXR97047

60. CDP phosphohydrolase, EC 3.6.1.5, 3.6.1.6
   CDP + H2O -> CMP + H+ + Phosphate  (cytosol)
   Genes: k141_739_104
   KEGG R00514; MetaNetX MNXR96559

61. Nucleoside-diphosphate kinase (ATP:CDP), EC 2.7.4.6
   ATP + CDP <-> ADP + CTP  (cytosol)
   Genes: k141_161_100 or k141_352_164 or k141_745_200
   Rhea 25237, 25238; KEGG R00570; MetaNetX MNXR101936

62. Nucleoside-triphosphatase (CTP), EC 3.6.1.15, 3.6.1.5
   CTP + H2O -> CDP + H+ + Phosphate  (cytosol)
   Genes: k141_584_47 or k141_739_76
   Rhea 29387, 29388; KEGG R00569; MetaNetX MNXR102045

63. Pyruvate kinase(4), EC 2.7.1.40
   CDP + H+ + Phosphoenolpyruvate -> CTP + Pyruvate  (cytosol)
   Genes: k141_745_20 or k141_745_200
   KEGG R00572; MetaNetX MNXR103373

64. Nucleoside triphosphate pyrophosphorylase (ctp), EC 3.6.1.65, 3.6.1.8, 3.6.1.9
   CTP + H2O -> CMP + H+ + Diphosphate  (cytosol)
   Genes: k141_221_72 or k141_745_116
   Rhea 27762, 27763; KEGG R00515; MetaNetX MNXR102053

65. Ribonucleoside triphosphate reductase  CTP, EC 1.17.4.2
   CTP + Reduced thioredoxin -> DCTP + H2O + Oxidized thioredoxin  (cytosol)
   Genes: k141_472_29 or k141_504_16
   KEGG R02022; MetaNetX MNXR104076

66. DCTP deaminase, EC 3.5.4.13
   DCTP + H2O + H+ -> DUTP + Ammonium  (cytosol)
   Genes: k141_430_28
   Rhea 22680, 22681; KEGG R02325; MetaNetX MNXR97201

67. DUTP diphosphatase, EC 3.6.1.-, 3.6.1.23, 3.6.1.9
   DUTP + H2O -> DUMP + H+ + Diphosphate  (cytosol)
   Genes: k141_219_43 or k141_221_72 or k141_739_79
   Rhea 10248, 10249; KEGG R02100; MetaNetX MNXR97822

68. 5'-nucleotidase (dUMP), EC 3.1.3.5, 3.1.3.89
   DUMP + H2O -> Deoxyuridine + Phosphate  (cytosol)
   Genes: k141_219_85 or k141_221_109 or k141_461_15 or k141_472_9
   Rhea 29355, 29356; KEGG R02102; MetaNetX MNXR102028

69. Deoxyuridine kinase (ATP:Deoxyuridine), EC 2.7.1.145, 2.7.1.21
   ATP + Deoxyuridine -> ADP + DUMP + H+  (cytosol)
   Genes: k141_423_7
   Rhea 28206, 28207; KEGG R02099; MetaNetX MNXR97817

70. Thymidylate synthase, EC 2.1.1.45
   DUMP + 5,10-Methylenetetrahydrofolate -> 7,8-Dihydrofolate + DTMP  (cytosol)
   Genes: k141_221_29
   Rhea 12104, 12105; KEGG R02101; MetaNetX MNXR104889

71. DTMP kinase, EC 2.7.4.12, 2.7.4.13, 2.7.4.9
   ATP + DTMP <-> ADP + DTDP  (cytosol)
   Genes: k141_345_67
   Rhea 13517, 13518; KEGG R02094; MetaNetX MNXR97804

72. Nucleoside-diphosphate kinase (ATP:dTDP), EC 2.7.4.6
   ATP + DTDP <-> ADP + DTTP  (cytosol)
   Genes: k141_161_100 or k141_352_164
   Rhea 27682, 27683; KEGG R02093; MetaNetX MNXR101937

73. Nucleoside triphosphate pyrophosphorylase (dttp), EC 3.6.1.19, 3.6.1.9
   DTTP + H2O -> DTMP + H+ + Diphosphate  (cytosol)
   Genes: k141_219_43 or k141_221_72 or k141_342_107
   Rhea 28534, 28535; KEGG R11323; MetaNetX MNXR97809

74. 5'-nucleotidase (dTMP), EC 3.1.3.35, 3.1.3.5, 3.1.3.89
   DTMP + H2O -> Phosphate + Thymidine  (cytosol)
   Genes: k141_219_85 or k141_221_109 or k141_461_15 or k141_472_9
   Rhea 11080, 11081; KEGG R01569; MetaNetX MNXR102035

75. Thymidine kinase (ATP:thymidine), EC 2.7.1.145, 2.7.1.21
   ATP + Thymidine -> ADP + DTMP + H+  (cytosol)
   Genes: k141_423_7
   Rhea 19129, 19130; KEGG R01567; MetaNetX MNXR104885

76. RE2954
   DTDP + H+ + Phosphoenolpyruvate -> DTTP + Pyruvate  (cytosol)
   Genes: k141_745_20

77. Uridylate kinase (dUMP), EC 2.7.4.13, 2.7.4.4, 2.7.4.9
   ATP + DUMP <-> ADP + DUDP  (cytosol)
   Genes: k141_345_67 or k141_461_210 or k141_467_113
   Rhea 30655, 30656; KEGG R02098; MetaNetX MNXR105160

78. Nucleoside-diphosphate kinase (ATP:dUDP), EC 2.7.4.6
   ATP + DUDP <-> ADP + DUTP  (cytosol)
   Genes: k141_161_100 or k141_352_164
   Rhea 28582, 28583; KEGG R02331; MetaNetX MNXR101938

79. Nucleoside-diphosphate kinase (ATP:dCDP), EC 2.7.4.6
   ATP + DCDP <-> ADP + DCTP  (cytosol)
   Genes: k141_161_100 or k141_352_164
   Rhea 27678, 27679; KEGG R02326; MetaNetX MNXR101939

80. Nucleoside triphosphate pyrophosphorylase (dctp), EC 3.6.1.12, 3.6.1.65, 3.6.1.9
   DCTP + H2O -> DCMP + H+ + Diphosphate  (cytosol)
   Genes: k141_219_43 or k141_221_72 or k141_745_116
   Rhea 22636, 22637; KEGG R01668; MetaNetX MNXR97203

81. Cytidylate kinase (dCMP), EC 2.7.4.13, 2.7.4.14, 2.7.4.25
   ATP + DCMP <-> ADP + DCDP  (cytosol)
   Genes: k141_467_113
   Rhea 25094, 25095; KEGG R01665; MetaNetX MNXR97053

82. 5'-nucleotidase (dCMP), EC 3.1.3.5, 3.1.3.89
   DCMP + H2O -> Deoxycytidine + Phosphate  (cytosol)
   Genes: k141_219_85 or k141_221_109 or k141_472_9
   Rhea 29363, 29364; KEGG R01664; MetaNetX MNXR102033

83. Deoxycytidine deaminase, EC 3.5.4.5
   Deoxycytidine + H2O + H+ -> Deoxyuridine + Ammonium  (cytosol)
   Genes: k141_631_21
   Rhea 13433, 13434; KEGG R02485; MetaNetX MNXR97207

84. Ribonucleoside-triphosphate reductase (CTP) (flavodoxin)
   CTP + Flavodoxin (reduced) - obsolete -> DCTP + Flavodoxin (oxidized) - obsolete + H2O  (cytosol)
   Genes: (k141_253_93 and k141_472_29) or (k141_429_32 and k141_472_29) or (k141_1_67 and k141_253_93 and k141_472_28 and k141_472_29) or (k141_1_67 and k141_429_32 and k141_472_28 and k141_472_29)
   MetaNetX MNXR104077

85. Ribonucleoside-diphosphate reductase (CDP), EC 1.17.4.1
   CDP + Reduced thioredoxin -> DCDP + H2O + Oxidized thioredoxin  (cytosol)
   Genes: k141_352_228 or k141_504_16 or (k141_161_118 and k141_219_24) or (k141_219_24 and k141_219_25) or (k141_219_24 and k141_352_228) or (k141_219_24 and k141_504_16) or (k141_221_172 and k141_221_173) or (k141_219_24 and k141_219_25 and k141_352_228) or (k141_219_24 and k141_219_25 and k141_504_16) or (k141_221_172 and k141_221_173 and k141_221_174)
   KEGG R02024; MetaNetX MNXR104064

86. Ribonucleoside-diphosphate reductase (CDP) (glutaredoxin)
   CDP + Glutaredoxin (reduced) -> DCDP + Glutaredoxin (oxidized) + H2O  (cytosol)
   Genes: k141_745_221 or (k141_220_50 and k141_221_172 and k141_221_173) or (k141_221_172 and k141_221_173 and k141_345_34) or (k141_221_172 and k141_221_173 and k141_739_108) or (k141_221_172 and k141_221_173 and k141_745_221)
   MetaNetX MNXR104065

87. Diguanylate cyclase
   2 GTP -> Cyclic diguanosine monophosphate + 2 Diphosphate  (cytosol)
   Genes: k141_106_32 or k141_106_87 or k141_143_56 or k141_143_70 or k141_143_77 or k141_143_78 or k141_151_4 or k141_161_13 or k141_430_30 or k141_467_1 or k141_638_21 or k141_745_82 or k141_745_89 or k141_745_90
   MetaNetX MNXR97353

88. GTP diphosphohydrolase, EC 3.6.1.5
   GTP + 2 H2O -> GMP + 2 H+ + 2 Phosphate  (cytosol)
   Genes: k141_739_69
   MetaNetX MNXR100458

89. GTP amine hydrolysis (spontaneous)
   GTP + H2O + H+ -> Ammonium + XTP  (cytosol)
   Genes: none (spontaneous)
   MetaNetX MNXR100459

90. Nucleoside triphosphate pyrophosphorylase (xtp), EC 3.6.1.-, 3.6.1.66
   H2O + XTP -> H+ + Diphosphate + Xanthosine 5'-phosphate  (cytosol)
   Genes: k141_221_72 or k141_429_87
   Rhea 28610, 28611; KEGG R02720; MetaNetX MNXR102051

91. Guanylate cyclase, EC 4.6.1.1, 4.6.1.2
   GTP -> 3',5'-Cyclic GMP + Diphosphate  (cytosol)
   Genes: k141_106_32 or k141_106_87 or k141_151_4 or k141_221_212
   Rhea 13665, 13666; KEGG R00434; MetaNetX MNXR100463

92. 3',5'-cyclic-nucleotide phosphodiesterase, EC 3.1.4.17, 3.1.4.35
   3',5'-Cyclic GMP + H2O -> GMP + H+  (cytosol)
   Genes: k141_106_87 or k141_151_5 or k141_345_112 or k141_430_30
   Rhea 16957, 16958; KEGG R01234; MetaNetX MNXR100078

93. Linear diguanylate phosphodiesterase
   5-Phosphoguanylyl(3->5)guanosine + H2O -> 2 GMP + H+  (cytosol)
   Genes: k141_106_87
   MetaNetX MNXR101036

94. Nucleoside diphosphatase  GDP, EC 3.6.1.42, 3.6.1.5, 3.6.1.6
   GDP + H2O -> GMP + H+ + Phosphate  (cytosol)
   Genes: k141_345_103 or k141_739_104
   Rhea 22156, 22157; KEGG R00328; MetaNetX MNXR101928

95. Nucleoside diphosphatase  UDP, EC 3.1.3.2, 3.6.1.5, 3.6.1.6, 3.6.1.9
   H2O + UDP -> H+ + Phosphate + UMP  (cytosol)
   Genes: k141_739_104
   KEGG R00155; MetaNetX MNXR101931

96. Nucleoside-diphosphate kinase (ATP:GDP), EC 2.7.4.6
   ATP + GDP <-> ADP + GTP  (cytosol)
   Genes: k141_161_100 or k141_352_164 or k141_745_200
   Rhea 27686, 27687; KEGG R00330; MetaNetX MNXR96119

97. Nucleoside-diphosphate kinase (ATP:UDP), EC 2.7.4.6
   ATP + UDP <-> ADP + UTP  (cytosol)
   Genes: k141_161_100 or k141_352_164
   Rhea 25098, 25099; KEGG R00156; MetaNetX MNXR101935

98. Nucleoside triphosphate pyrophosphorylase (utp), EC 3.6.1.8, 3.6.1.9
   H2O + UTP -> H+ + Diphosphate + UMP  (cytosol)
   Genes: k141_221_72 or k141_342_107
   Rhea 29395, 29396; KEGG R00662; MetaNetX MNXR102055

99. Ribonucleoside triphosphate reductase  UTP, EC 1.17.4.2
   Reduced thioredoxin + UTP -> DUTP + H2O + Oxidized thioredoxin  (cytosol)
   Genes: k141_472_29 or k141_504_16
   KEGG R02023; MetaNetX MNXR104079

100. Ribonucleoside-triphosphate reductase (UTP) (flavodoxin)
   Flavodoxin (reduced) - obsolete + UTP -> DUTP + Flavodoxin (oxidized) - obsolete + H2O  (cytosol)
   Genes: (k141_253_93 and k141_472_29) or (k141_429_32 and k141_472_29) or (k141_1_67 and k141_253_93 and k141_472_28 and k141_472_29) or (k141_1_67 and k141_429_32 and k141_472_28 and k141_472_29)
   MetaNetX MNXR104080

101. Nicotinate-nucleotide adenylyltransferase, EC 2.7.7.1, 2.7.7.18
   ATP + H+ + Nicotinate D-ribonucleotide <-> Deamino-NAD+ + Diphosphate  (cytosol)
   Genes: k141_253_59
   Rhea 22860, 22861; KEGG R03005; MetaNetX MNXR101978

102. 5'-nucleotidase (XMP), EC 3.1.3.5
   H2O + Xanthosine 5'-phosphate -> Phosphate + Xanthosine  (periplasm)
   Genes: k141_161_106 or k141_46_49
   Rhea 28530, 28531; KEGG R02719; MetaNetX MNXR102029

103. 5'-nucleotidase (IMP), EC 3.1.3.5, 3.1.3.99
   H2O + IMP -> Inosine + Phosphate  (periplasm)
   Genes: k141_161_106 or k141_46_49
   Rhea 27718, 27719; KEGG R01126; MetaNetX MNXR102030

104. 5'-nucleotidase (dIMP) (periplasm)
   DIMP C10H12N4O7P + H2O -> Deoxyinosine + Phosphate  (periplasm)
   Genes: k141_161_106 or k141_46_49
   Rhea 29383, 29384; MetaNetX MNXR102031

105. 5'-nucleotidase (dUMP), EC 3.1.3.5, 3.1.3.89
   DUMP + H2O -> Deoxyuridine + Phosphate  (periplasm)
   Genes: k141_161_106 or k141_46_49
   Rhea 29355, 29356; KEGG R02102; MetaNetX MNXR102028

106. 5'-nucleotidase (UMP), EC 3.1.3.5
   H2O + UMP -> Phosphate + Uridine  (periplasm)
   Genes: k141_161_106 or k141_161_11 or k141_46_49
   Rhea 29359, 29360; KEGG R00963; MetaNetX MNXR102032

107. 5'-nucleotidase (dCMP), EC 3.1.3.5, 3.1.3.89
   DCMP + H2O -> Deoxycytidine + Phosphate  (periplasm)
   Genes: k141_161_106 or k141_46_49
   Rhea 29363, 29364; KEGG R01664; MetaNetX MNXR102033

108. 5'-nucleotidase (CMP), EC 3.1.3.5, 3.1.3.91
   CMP + H2O -> Cytidine + Phosphate  (cytosol)
   Genes: k141_161_106 or k141_221_109 or k141_253_83 or k141_472_9
   Rhea 29367, 29368; KEGG R00511; MetaNetX MNXR102034

109. Cytidine deaminase, EC 3.5.4.5
   Cytidine + H2O + H+ -> Ammonium + Uridine  (cytosol)
   Genes: k141_631_21
   Rhea 16069, 16070; KEGG R01878; MetaNetX MNXR97039

110. ATP:cytidine 5'-phosphotransferase, EC 2.7.1.213, 2.7.1.48
   ATP + Cytidine -> ADP + CMP + H+  (cytosol)
   Genes: k141_430_29
   Rhea 24674, 24675; KEGG R00513; MetaNetX MNXR97041

111. Cytidine kinase (GTP), EC 2.7.1.213, 2.7.1.48
   Cytidine + GTP -> CMP + GDP + H+  (cytosol)
   Genes: k141_430_29
   Rhea 28162, 28163; KEGG R00517; MetaNetX MNXR97042

112. 5'-nucleotidase (CMP), EC 3.1.3.5, 3.1.3.91
   CMP + H2O -> Cytidine + Phosphate  (periplasm)
   Genes: k141_161_106 or k141_161_11 or k141_46_49
   Rhea 29367, 29368; KEGG R00511; MetaNetX MNXR102034

113. 5'-nucleotidase (dTMP), EC 3.1.3.35, 3.1.3.5, 3.1.3.89
   DTMP + H2O -> Phosphate + Thymidine  (periplasm)
   Genes: k141_161_106 or k141_46_49
   Rhea 11080, 11081; KEGG R01569; MetaNetX MNXR102035

114. 5'-nucleotidase (dAMP), EC 3.1.3.5, 3.1.3.89
   DAMP + H2O -> Deoxyadenosine + Phosphate  (periplasm)
   Genes: k141_161_106 or k141_46_49
   Rhea 29371, 29372; KEGG R02088; MetaNetX MNXR102036

115. 5'-nucleotidase (AMP), EC 3.1.3.5
   AMP + H2O -> Adenosine + Phosphate  (cytosol)
   Genes: k141_161_106 or k141_200_61 or k141_221_109 or k141_253_83 or k141_472_9
   Rhea 29375, 29376; KEGG R00183; MetaNetX MNXR102037

116. Adenosine deaminase, EC 3.5.4.4
   Adenosine + H2O + H+ -> Inosine + Ammonium  (cytosol)
   Genes: k141_352_205 or k141_745_253
   Rhea 24408, 24409; KEGG R01560; MetaNetX MNXR95432

117. Adenosine kinase, EC 2.7.1.20, 2.7.1.74
   Adenosine + ATP -> ADP + AMP + H+  (cytosol)
   Genes: k141_161_100 or k141_200_36 or k141_745_103
   Rhea 20824, 20825; KEGG R00185; MetaNetX MNXR95456

118. 5'-nucleotidase (AMP), EC 3.1.3.5
   AMP + H2O -> Adenosine + Phosphate  (periplasm)
   Genes: k141_161_106 or k141_161_11 or k141_46_49
   Rhea 29375, 29376; KEGG R00183; MetaNetX MNXR102037

119. 5'-nucleotidase (dGMP), EC 3.1.3.5, 3.1.3.89
   DGMP + H2O -> Deoxyguanosine + Phosphate  (periplasm)
   Genes: k141_161_106 or k141_46_49
   Rhea 29379, 29380; KEGG R01968; MetaNetX MNXR102038

120. 5'-nucleotidase (GMP), EC 3.1.3.5
   GMP + H2O -> Guanosine + Phosphate  (periplasm)
   Genes: k141_161_106 or k141_161_11 or k141_46_49
   Rhea 27714, 27715; KEGG R01227; MetaNetX MNXR100381

121. Nucleoside-triphosphatase (GTP), EC 3.6.1.15, 3.6.1.5, 3.6.5.1, 3.6.5.2, 3.6.5.3, 3.6.5.4, 3.6.5.5, 3.6.5.6
   GTP + H2O -> GDP + H+ + Phosphate  (cytosol)
   Genes: k141_200_2 or k141_221_127 or k141_376_4 or k141_429_54 or k141_584_38 or k141_584_47 or k141_631_52 or k141_743_3 or (k141_200_2 and k141_429_87 and k141_492_1)
   Rhea 19669, 19670; KEGG R00335; MetaNetX MNXR102043

122. Nucleoside-triphosphatase (GTP) (periplasm), EC 3.6.1.15, 3.6.1.5, 3.6.5.1, 3.6.5.2, 3.6.5.3, 3.6.5.4, 3.6.5.5, 3.6.5.6
   GTP + H2O -> GDP + H+ + Phosphate  (periplasm)
   Genes: k141_467_43
   Rhea 19669, 19670; KEGG R00335; MetaNetX MNXR102043

123. Nucleoside triphosphate pyrophosphorylase (gtp), EC 3.6.1.-, 3.6.1.8, 3.6.1.9
   GTP + H2O -> GMP + H+ + Diphosphate  (cytosol)
   Genes: k141_221_72 or k141_461_141 or (k141_221_172 and k141_221_173)
   Rhea 29391, 29392; KEGG R00426; MetaNetX MNXR102052

124. Nucleoside triphosphate pyrophosphorylase (atp), EC 3.6.1.8, 3.6.1.9
   ATP + H2O -> AMP + H+ + Diphosphate  (cytosol)
   Genes: k141_221_72 or k141_467_118
   Rhea 14245, 14246; KEGG R00087; MetaNetX MNXR102054

125. Nucleoside triphosphate tripolyhydrolase
   GTP + H2O -> Guanosine + Inorganic triphosphate  (cytosol)
   Genes: k141_461_200
   Rhea 30559, 30560; MetaNetX MNXR102058

126. Pyruvate kinase(2), EC 2.7.1.40
   H+ + Phosphoenolpyruvate + UDP -> Pyruvate + UTP  (cytosol)
   Genes: k141_745_20 or k141_745_200
   KEGG R00659; MetaNetX MNXR103372

127. Pyruvate kinase(3), EC 2.7.1.40
   GDP + H+ + Phosphoenolpyruvate -> GTP + Pyruvate  (cytosol)
   Genes: k141_745_20 or k141_745_200
   Rhea 30295, 30296; KEGG R00430; MetaNetX MNXR100460

128. Ribonucleoside-diphosphate reductase (ADP), EC 1.17.4.1
   ADP + Reduced thioredoxin -> DADP + H2O + Oxidized thioredoxin  (cytosol)
   Genes: k141_352_228 or k141_504_16 or (k141_161_118 and k141_219_24) or (k141_219_24 and k141_219_25) or (k141_219_24 and k141_352_228) or (k141_219_24 and k141_504_16) or (k141_221_172 and k141_221_173) or (k141_219_24 and k141_219_25 and k141_352_228) or (k141_219_24 and k141_219_25 and k141_504_16) or (k141_221_172 and k141_221_173 and k141_221_174)
   KEGG R02017; MetaNetX MNXR104060

129. Deoxyadenylate kinase, EC 2.7.4.11, 2.7.4.13, 2.7.4.3
   ATP + DAMP <-> ADP + DADP  (cytosol)
   Genes: k141_161_100
   Rhea 23100, 23101; KEGG R01547; MetaNetX MNXR96117

130. Nucleoside-diphosphate kinase (ATP:dADP), EC 2.7.4.6
   ATP + DADP <-> ADP + DATP  (cytosol)
   Genes: k141_161_100 or k141_352_164
   Rhea 27674, 27675; KEGG R01137; MetaNetX MNXR101940

131. DATP amine hydrolysis (spontaneous)
   DATP + H2O + H+ -> DITP(4-) + Ammonium  (cytosol)
   Genes: none (spontaneous)
   MetaNetX MNXR97174

132. Nucleoside-triphosphatase (dITP)
   DITP(4-) + H2O -> DIDP; 2'-deoxyinosine-5'-diphosphate(3-) + H+ + Phosphate  (cytosol)
   Genes: k141_429_87 or k141_461_36
   Rhea 30859, 30860; MetaNetX MNXR102040

133. Nucleoside triphosphate pyrophosphorylase (ditp), EC 3.6.1.-, 3.6.1.66
   DITP(4-) + H2O -> DIMP C10H12N4O7P + H+ + Diphosphate  (cytosol)
   Genes: k141_221_72 or k141_429_87
   Rhea 28342, 28343; KEGG R03531; MetaNetX MNXR102050

134. 5'-nucleotidase (dIMP)
   DIMP C10H12N4O7P + H2O -> Deoxyinosine + Phosphate  (cytosol)
   Genes: k141_200_61 or k141_219_85 or k141_221_109
   Rhea 29383, 29384; MetaNetX MNXR102031

135. Nucleoside triphosphate pyrophosphorylase (datp), EC 3.6.1.19, 3.6.1.9
   DATP + H2O -> DAMP + H+ + Diphosphate  (cytosol)
   Genes: k141_221_72 or k141_745_9
   Rhea 28334, 28335; MetaNetX MNXR97173

136. 5'-nucleotidase (dAMP), EC 3.1.3.5, 3.1.3.89
   DAMP + H2O -> Deoxyadenosine + Phosphate  (cytosol)
   Genes: k141_161_106 or k141_219_85 or k141_221_109 or k141_472_9
   Rhea 29371, 29372; KEGG R02088; MetaNetX MNXR102036

137. Deoxyadenosine deaminase, EC 3.5.4.4
   Deoxyadenosine + H2O + H+ -> Deoxyinosine + Ammonium  (cytosol)
   Genes: k141_352_205 or k141_745_253
   Rhea 28190, 28191; KEGG R02556; MetaNetX MNXR97076

138. Ribonucleoside-diphosphate reductase (ADP) (glutaredoxin)
   ADP + Glutaredoxin (reduced) -> DADP + Glutaredoxin (oxidized) + H2O  (cytosol)
   Genes: k141_745_221 or (k141_220_50 and k141_221_172 and k141_221_173) or (k141_221_172 and k141_221_173 and k141_345_34) or (k141_221_172 and k141_221_173 and k141_739_108) or (k141_221_172 and k141_221_173 and k141_745_221)
   MetaNetX MNXR104061

139. Ribonucleoside-diphosphate reductase (GDP), EC 1.17.4.1
   GDP + Reduced thioredoxin -> DGDP + H2O + Oxidized thioredoxin  (cytosol)
   Genes: k141_352_228 or k141_504_16 or (k141_161_118 and k141_219_24) or (k141_219_24 and k141_219_25) or (k141_219_24 and k141_352_228) or (k141_219_24 and k141_504_16) or (k141_221_172 and k141_221_173) or (k141_219_24 and k141_219_25 and k141_352_228) or (k141_219_24 and k141_219_25 and k141_504_16) or (k141_221_172 and k141_221_173 and k141_221_174)
   KEGG R02019; MetaNetX MNXR104062

140. Deoxyguanylate kinase (dGMP:ATP), EC 2.7.4.12, 2.7.4.13, 2.7.4.8
   ATP + DGMP <-> ADP + DGDP  (cytosol)
   Genes: k141_739_71
   Rhea 12697, 12698; KEGG R02090; MetaNetX MNXR97320

141. Nucleoside-diphosphate kinase (ATP:dGDP), EC 2.7.4.6
   ATP + DGDP <-> ADP + DGTP  (cytosol)
   Genes: k141_161_100 or k141_352_164
   Rhea 27690, 27691; KEGG R01857; MetaNetX MNXR96118

142. Nucleoside triphosphate pyrophosphorylase (dgtp), EC 3.6.1.-, 3.6.1.19, 3.6.1.9
   DGTP + H2O -> DGMP + H+ + Diphosphate  (cytosol)
   Genes: k141_221_72 or k141_461_141
   Rhea 28362, 28363; KEGG R01855; MetaNetX MNXR102049

143. 5'-nucleotidase (dGMP), EC 3.1.3.5, 3.1.3.89
   DGMP + H2O -> Deoxyguanosine + Phosphate  (cytosol)
   Genes: k141_161_106 or k141_200_61 or k141_219_85 or k141_221_109 or k141_472_9
   Rhea 29379, 29380; KEGG R01968; MetaNetX MNXR102038

144. Nucleoside triphosphate tripolyhydrolase, EC 3.1.5.1
   DGTP + H2O -> Deoxyguanosine + Inorganic triphosphate  (cytosol)
   Genes: k141_461_200
   Rhea 15193, 15194; KEGG R01856; MetaNetX MNXR102057

145. Ribonucleoside-diphosphate reductase (GDP) (glutaredoxin)
   GDP + Glutaredoxin (reduced) -> DGDP + Glutaredoxin (oxidized) + H2O  (cytosol)
   Genes: k141_745_221 or (k141_220_50 and k141_221_172 and k141_221_173) or (k141_221_172 and k141_221_173 and k141_345_34) or (k141_221_172 and k141_221_173 and k141_739_108) or (k141_221_172 and k141_221_173 and k141_745_221)
   MetaNetX MNXR104063

146. Ribonucleoside-diphosphate reductase (UDP), EC 1.17.4.1
   Reduced thioredoxin + UDP -> DUDP + H2O + Oxidized thioredoxin  (cytosol)
   Genes: k141_221_72 or k141_352_228 or k141_504_16 or (k141_161_118 and k141_219_24) or (k141_219_24 and k141_219_25) or (k141_219_24 and k141_352_228) or (k141_219_24 and k141_504_16) or (k141_221_172 and k141_221_173) or (k141_219_24 and k141_219_25 and k141_352_228) or (k141_219_24 and k141_219_25 and k141_504_16) or (k141_221_172 and k141_221_173 and k141_221_174)
   KEGG R02018; MetaNetX MNXR104066

147. Ribonucleoside-diphosphate reductase (UDP) (glutaredoxin)
   Glutaredoxin (reduced) + UDP -> DUDP + Glutaredoxin (oxidized) + H2O  (cytosol)
   Genes: k141_745_221 or (k141_220_50 and k141_221_172 and k141_221_173) or (k141_221_172 and k141_221_173 and k141_345_34) or (k141_221_172 and k141_221_173 and k141_739_108) or (k141_221_172 and k141_221_173 and k141_745_221)
   MetaNetX MNXR104067

148. Ribonucleoside triphosphate reductase  ATP, EC 1.17.4.2
   ATP + Reduced thioredoxin -> DATP + H2O + Oxidized thioredoxin  (cytosol)
   Genes: k141_472_29 or k141_504_16
   KEGG R02014; MetaNetX MNXR104070

149. Ribonucleoside-triphosphate reductase (ATP) (flavodoxin)
   ATP + Flavodoxin (reduced) - obsolete -> DATP + Flavodoxin (oxidized) - obsolete + H2O  (cytosol)
   Genes: (k141_253_93 and k141_472_29) or (k141_429_32 and k141_472_29) or (k141_1_67 and k141_253_93 and k141_472_28 and k141_472_29) or (k141_1_67 and k141_429_32 and k141_472_28 and k141_472_29)
   MetaNetX MNXR104071

150. Ribonucleoside triphosphate reductase  GTP, EC 1.17.4.2
   GTP + Reduced thioredoxin -> DGTP + H2O + Oxidized thioredoxin  (cytosol)
   Genes: k141_472_29 or k141_504_16
   KEGG R02020; MetaNetX MNXR104073

151. Ribonucleoside-triphosphate reductase (GTP) (flavodoxin)
   Flavodoxin (reduced) - obsolete + GTP -> DGTP + Flavodoxin (oxidized) - obsolete + H2O  (cytosol)
   Genes: (k141_253_93 and k141_472_29) or (k141_429_32 and k141_472_29) or (k141_1_67 and k141_253_93 and k141_472_28 and k141_472_29) or (k141_1_67 and k141_429_32 and k141_472_28 and k141_472_29)
   MetaNetX MNXR104074

Subsystem: Nucleotide Salvage Pathway